Alanine and aspartate metabolism in Enterococcus faecium E0164
Subsystem of AGORA2 Enterococcus faecium E0164, a genome-scale metabolic model of Enterococcus faecium E0164, version 2.01. It holds 6 reactions and 7 genes.

1. Alanine Racemase (ALAR), EC 5.1.1.1
   L-alanine ⇌ D-alanine  (cytosol)
   Genes: 1138882.3.1353.peg
   Rhea 20252; KEGG R00401; MetaNetX MNXR95693

2. D-alanine--D-alanine ligase (EC 6.3.2.4) (ALAALA)
   2 D-alanine + ATP → ADP + D-Alanyl-D-alanine + H+ + phosphate  (cytosol)
   MetaNetX MNXR614

3. Argininosuccinate Lyase (ARGSL), EC 4.3.2.1
   N(omega)-(L-Arginino)succinate ⇌ L-arginine + Fumarate  (cytosol)
   Genes: 1138882.3.189_25.peg
   Rhea 24023; KEGG R01086; MetaNetX MNXR95948

4. Asparagine Synthase (Glutamine-Hydrolysing) (ASNS1), EC 6.3.5.4
   L-aspartate + ATP + L-glutamine + H2O → AMP + L-asparagine + L-glutamate + H+ + Diphosphate  (cytosol)
   Genes: 1138882.3.673_11.peg
   Rhea 12231; KEGG R00578; MetaNetX MNXR96059

5. L-Asparagine Amidohydrolase / Cyanoamino Acid Metabolism / Nitrogen Metabolism Ec:3.5.1.1 Ec:3.5.1.38 (r0127)
   L-asparagine + H2O → L-aspartate + Ammonium  (cytosol)
   Genes: 1138882.3.1846_15.peg
   MetaNetX MNXR81754

6. Aspartate Transaminase (ASPTA), EC 2.6.1.1
   2-Oxoglutarate + L-aspartate ⇌ L-glutamate + Oxaloacetate  (cytosol)
   Genes: 1138882.3.1099.peg or 1138882.3.1834.peg or 1138882.3.783.peg
   Rhea 21827; KEGG R00355; MetaNetX MNXR96079

Genes: 1138882.3.1353.peg, 1138882.3.189_25.peg, 1138882.3.673_11.peg, 1138882.3.1099.peg, 1138882.3.1834.peg, 1138882.3.783.peg, 1138882.3.1846_15.peg